One subsystem of BC03_26 (blhansen/GEM_method_review), a genome-scale metabolic model of an organism or community that the file does not name: 4 reactions and 5 genes.
The model file names no subsystems; reactions are grouped by the subsystem or pathway that their identifiers have in BiGG, VMH, KEGG or MetaCyc, so a group may be only a fragment of its pathway.

1. fatty-acid--CoA ligase (myristate, n-C14:0)
   ATP(4-) + coenzyme A(4-) + myristate => AMP(2-) + diphosphate(3-) + myristoyl-CoA(4-)  (cytoplasm)
   Genes: HGNC:3570

2. fatty-acid--CoA ligase (palmitate, n-C16:0)
   ATP(4-) + coenzyme A(4-) + palmitate => AMP(2-) + palmitoyl-CoA(4-) + diphosphate(3-)  (cytoplasm)
   Genes: HGNC:3571 or HGNC:3569 or HGNC:3570 or HGNC:3570 or HGNC:16496 or HGNC:16496

3. fatty-acid--CoA ligase (stearate, n-C18:0)
   ATP(4-) + coenzyme A(4-) + stearate => AMP(2-) + diphosphate(3-) + stearoyl-CoA(4-)  (cytoplasm)
   Genes: HGNC:3571 or HGNC:3569 or HGNC:3570 or HGNC:3570 or HGNC:16496 or HGNC:16496

4. C181 fatty acid activation
   ATP(4-) + coenzyme A(4-) + oleate => AMP(2-) + oleoyl-CoA(4-) + diphosphate(3-)  (cytoplasm)
   Genes: HGNC:24174 or HGNC:3569 or HGNC:3570 or HGNC:3571

Genes: HGNC:3570, HGNC:3571, HGNC:3569, HGNC:16496, HGNC:24174

Subsystem: Fatty acid synthesis